Glycine, serine and threonine metabolism in Levilactobacillus brevis
Subsystem of Lactobacillus brevis TMW 1.465 (Tjmoutinho/Lactobacillus), a genome-scale metabolic model of Levilactobacillus brevis. It holds 10 reactions and 11 genes.
The model file names no subsystems; reactions are grouped by the subsystem or pathway that their identifiers have in BiGG, VMH, KEGG or MetaCyc, so a group may be only a fragment of its pathway.

1. ATP:(R)-glycerate 3-phosphotransferase (rxn01102_c), EC 2.7.1.31
   ATP + Glycerate ⇌ ADP + H+ + 3-Phosphoglycerate  (cytosol)
   Genes: 1580__SBML_DOT5SBML_DOT__peg_._2025

2. D-Glycerate:NADP+ 2-oxidoreductase (rxn01013_c), EC 1.1.1.79, 1.1.1.81
   NADP + Glycerate ⇌ NADPH + H+ + Hydroxypyruvate  (cytosol)
   Genes: (1580__SBML_DOT5SBML_DOT__peg_._1240 or 1580__SBML_DOT5SBML_DOT__peg_._2139) or (1580__SBML_DOT5SBML_DOT__peg_._1240 or 1580__SBML_DOT5SBML_DOT__peg_._2139)

3. D-Glycerate:NAD+ 2-oxidoreductase (rxn01011_c), EC 1.1.1.26, 1.1.1.29, 1.1.1.81
   NAD + Glycerate ⇌ NADH + H+ + Hydroxypyruvate  (cytosol)
   Genes: (1580__SBML_DOT5SBML_DOT__peg_._1240 or 1580__SBML_DOT5SBML_DOT__peg_._2139) or (1580__SBML_DOT5SBML_DOT__peg_._1240 or 1580__SBML_DOT5SBML_DOT__peg_._2139) or (1580__SBML_DOT5SBML_DOT__peg_._1240 or 1580__SBML_DOT5SBML_DOT__peg_._2139)

4. ATP:L-homoserine O-phosphotransferase (rxn01300_c), EC 2.7.1.39
   ATP + L-Homoserine ⇌ ADP + H+ + O-Phospho-L-homoserine  (cytosol)
   Genes: 1580__SBML_DOT5SBML_DOT__peg_._2328

5. rxn12191 (rxn12191_c), EC 1.1.1.-, 1.1.1.1
   NADP + Choline ⇌ NADPH + H+ + Betaine aldehyde  (cytosol)
   Genes: 1580__SBML_DOT5SBML_DOT__peg_._1133 or 1580__SBML_DOT5SBML_DOT__peg_._1168 or 1580__SBML_DOT5SBML_DOT__peg_._1732 or 1580__SBML_DOT5SBML_DOT__peg_._1896

6. choline dehydrogenase (rxn10770_c), EC 1.1.1.1
   NAD + Choline ⇌ NADH + H+ + Betaine aldehyde  (cytosol)
   Genes: 1580__SBML_DOT5SBML_DOT__peg_._1133 or 1580__SBML_DOT5SBML_DOT__peg_._1168 or 1580__SBML_DOT5SBML_DOT__peg_._1732 or 1580__SBML_DOT5SBML_DOT__peg_._1896

7. Trimethylaminoacetate:L-homosysteine S-methyltransferase (rxn02028_c), EC 2.1.1.5
   Homocysteine + BET → L-Methionine + Dimethylglycine  (cytosol)

8. S-Adenosyl-L-methionine:glycine N-methyltransferase (rxn00270_c), EC 2.1.1.156, 2.1.1.162, 2.1.1.20
   S-Adenosyl-homocysteine + H+ + Sarcosine → S-Adenosyl-L-methionine + Glycine  (cytosol)

9. 5,10-Methylenetetrahydrofolate:glycine hydroxymethyltransferase (rxn00692_c), EC 2.1.2.1
   H2O + Glycine + 5-10-Methylenetetrahydrofolate ⇌ L-Serine + Tetrahydrofolate  (cytosol)
   Genes: 1580__SBML_DOT5SBML_DOT__peg_._2369 or 1580__SBML_DOT5SBML_DOT__peg_._2370

10. L-Arginine:glycine amidinotransferase (rxn00404_c), EC 2.1.4.1
   Glycine + L-Arginine ⇌ Ornithine + Glycocyamine  (cytosol)
   Genes: 1580__SBML_DOT5SBML_DOT__peg_._1256